pentose phosphate pathway (partial) in an organism or community that the file does not name
Subsystem of BL7 (wtscott31/megasphaera-mjr8396c-gem), a genome-scale metabolic model of an organism or community that the file does not name. It holds 11 reactions and 2 genes.

- D-Ribulose5-phosphate <=> D-Xylulose5-phosphate in the cytosol. D-Ribulose-5-phosphate 3-epimerase (EC 5.1.3.1), encoded by APHX01000040_1_10.
- D-fructose-6-phosphate + Glyceraldehyde3-phosphate <=> D-Xylulose5-phosphate + D-Erythrose4-phosphate in the cytosol. D-Fructose 6-phosphate:D-glyceraldehyde-3-phosphate glycolaldehyde transferase (EC 2.2.1.1), encoded by APHX01000041_1_40.
- Glyceraldehyde3-phosphate + Sedoheptulose7-phosphate <=> ribose-5-phosphate + D-Xylulose5-phosphate in the cytosol. Sedoheptulose-7-phosphate:D-glyceraldehyde-3-phosphate glycolaldehyde transferase (EC 2.2.1.1), encoded by APHX01000041_1_40.
- ribose-5-phosphate + Aminofructose 6-phosphate <=> Sedoheptulose7-phosphate + Iminoerythrose 4-phosphate in the cytosol. sedoheptulose-7-phosphate:D-glyceraldehyde-3-phosphate glycolaldehydetransferase (EC 2.2.1.1), encoded by APHX01000041_1_40.
- TPP + Sedoheptulose7-phosphate <=> ribose-5-phosphate + 2-(1,2-Dihydroxyethyl)-TPP in the cytosol. D-Sedoheptulose-7-phosphate:thiamin diphosphate glycolaldehydetransferase (EC 2.2.1.1), encoded by APHX01000041_1_40.
- TPP + D-Xylulose5-phosphate <=> Glyceraldehyde3-phosphate + 2-(1,2-Dihydroxyethyl)-TPP in the cytosol. D-xylulose-5-phosphate:thiamin diphosphate glycolaldehydetransferase (EC 2.2.1.1), encoded by APHX01000041_1_40.
- Glyceraldehyde3-phosphate + Sedoheptulose7-phosphate <=> D-Xylulose5-phosphate + alpha-D-Ribose 5-phosphate in the cytosol. Sedoheptulose-7-phosphate:D-glyceraldehyde-3-phosphate glycolaldehyde transferase (EC 2.2.1.1), encoded by APHX01000041_1_40.
- Glyceraldehyde3-phosphate + 6-O-phosphonato-beta-D-fructofuranose <=> D-Xylulose5-phosphate + D-Erythrose4-phosphate in the cytosol. beta-D-Fructose 6-phosphate:D-glyceraldehyde-3-phosphate glycolaldehyde transferase (EC 2.2.1.1), encoded by APHX01000041_1_40.
- Aminofructose 6-phosphate + alpha-D-Ribose 5-phosphate <=> Sedoheptulose7-phosphate + Iminoerythrose 4-phosphate in the cytosol. sedoheptulose-7-phosphate:D-glyceraldehyde-3-phosphate glycolaldehydetransferase (EC 2.2.1.1), encoded by APHX01000041_1_40.
- TPP + Sedoheptulose7-phosphate <=> 2-(1,2-Dihydroxyethyl)-TPP + alpha-D-Ribose 5-phosphate in the cytosol. D-Sedoheptulose-7-phosphate:thiamin diphosphate glycolaldehydetransferase (EC 2.2.1.1), encoded by APHX01000041_1_40.
- L-ribulose-5-phosphate <=> L-Xylulose 5-phosphate in the cytosol. Ribulose Phosphate 3 Epimerase (EC 5.1.3.1), encoded by APHX01000040_1_10.